AGORA2 Lachnospira multipara D15d: Peptide metabolism
Organism: Lachnospira multipara D15d
18 reactions and 4 genes.
Reactions are grouped by the subsystem they have in other AGORA2 strains.

reaction | equation | compartment | EC | gene rule | PMID
Hydrolysis of L-alanyl-L-aspartate | L-alanyl-L-aspartate + H2O ⇌ L-alanine + L-aspartate | cytoplasm | 3.4.11.23 | C4S25_RS03780 or C4S25_RS10530 or C4S25_RS05460 or C4S25_RS06805 | -
Hydrolysis of L-alanyl-L-glutamine | L-alanyl-L-glutamine + H2O ⇌ L-alanine + L-glutamine | cytoplasm | 3.4.11.23 | C4S25_RS03780 or C4S25_RS10530 or C4S25_RS05460 or C4S25_RS06805 | -
Hydrolysis of L-alanyl-L-glutamate | L-alanyl-L-glutamate + H2O ⇌ L-alanine + L-glutamate | cytoplasm | 3.4.11.23 | C4S25_RS10530 or C4S25_RS03780 or C4S25_RS05460 or C4S25_RS06805 | -
Hydrolysis of L-alanylglycine | L-alanylglycine + H2O ⇌ L-alanine + Glycine | cytoplasm | 3.4.11.23 | C4S25_RS10530 or C4S25_RS03780 or C4S25_RS05460 or C4S25_RS06805 | -
Hydrolysis of L-alanyl-L-histidine | L-alanyl-L-histidine + H2O ⇌ L-alanine + L-histidine | cytoplasm | 3.4.11.23 | C4S25_RS10530 or C4S25_RS03780 or C4S25_RS05460 or C4S25_RS06805 | -
Hydrolysis of L-alanyl-L-leucine | L-alanyl-L-leucine + H2O ⇌ L-alanine + L-leucine | cytoplasm | 3.4.11.23 | C4S25_RS03780 or C4S25_RS10530 or C4S25_RS05460 or C4S25_RS06805 | -
Hydrolysis of L-alanyl-L-threonine | L-alanyl-L-threonine + H2O ⇌ L-alanine + L-threonine | cytoplasm | 3.4.11.23 | C4S25_RS10530 or C4S25_RS03780 or C4S25_RS05460 or C4S25_RS06805 | -
Hydrolysis of L-methionyl-L-alanine | H2O + L-methionyl-L-alanine ⇌ L-alanine + L-methionine | cytoplasm | 3.4.11.23 | C4S25_RS03780 or C4S25_RS10530 or C4S25_RS05460 or C4S25_RS06805 | -
Hydrolysis of Glycyl-L-methionine | Glycyl-L-methionine + H2O ⇌ Glycine + L-methionine | cytoplasm | 3.4.11.23 | C4S25_RS10530 or C4S25_RS03780 or C4S25_RS05460 or C4S25_RS06805 | -
Hydrolysis of Glycyl-L-asparagine | Glycyl-L-asparagine + H2O ⇌ L-asparagine + Glycine | cytoplasm | 3.4.11.23 | C4S25_RS03780 or C4S25_RS10530 or C4S25_RS05460 or C4S25_RS06805 | -
Hydrolysis of Glycyl-L-aspartate | Glycyl-L-aspartate + H2O ⇌ L-aspartate + Glycine | cytoplasm | 3.4.11.23 | C4S25_RS03780 or C4S25_RS10530 or C4S25_RS05460 or C4S25_RS06805 | -
Hydrolysis of Glycyl-L-glutamine | Glycyl-L-glutamine + H2O ⇌ L-glutamine + Glycine | cytoplasm | 3.4.11.23 | C4S25_RS03780 or C4S25_RS10530 or C4S25_RS05460 or C4S25_RS06805 | -
Hydrolysis of Glycyl-L-glutamate | Glycyl-L-glutamate + H2O ⇌ L-glutamate + Glycine | cytoplasm | 3.4.11.23 | C4S25_RS03780 or C4S25_RS10530 or C4S25_RS05460 or C4S25_RS06805 | -
Hydrolysis of Glycylleucine | Glycylleucine + H2O ⇌ Glycine + L-leucine | cytoplasm | 3.4.11.2 | C4S25_RS03780 or C4S25_RS10530 or C4S25_RS05460 or C4S25_RS06805 | -
Hydrolysis of Glycylphenylalanine | Glycylphenylalanine + H2O ⇌ Glycine + L-phenylalanine | cytoplasm | 3.4.11.2 | C4S25_RS10530 or C4S25_RS03780 or C4S25_RS05460 or C4S25_RS06805 | -
Hydrolysis of Prolylglycine | Glycylproline + H2O ⇌ Glycine + L-proline | cytoplasm | 3.4.13.18 | C4S25_RS10530 or C4S25_RS03780 or C4S25_RS05460 or C4S25_RS06805 | -
Hydrolysis of Glycyl-L-tyrosine | Glycyl-L-tyrosine + H2O ⇌ Glycine + L-tyrosine | cytoplasm | 3.4.11.23 | C4S25_RS10530 or C4S25_RS03780 or C4S25_RS05460 or C4S25_RS06805 | -
Gly-Cys aminopeptidase | Gly-Cys + H2O → L-cysteine + Glycine | cytoplasm | - | C4S25_RS10530 or C4S25_RS03780 or C4S25_RS05460 or C4S25_RS06805 | -